Pathway: Ribosome - Streptococcus agalactiae NGBS572
KEGG pathway sagg03010
Organism: Streptococcus agalactiae NGBS572 (Prokaryotes > Bacteria > Bacilli > Streptococcus)
Genes are placed on KEGG's reference pathway by orthology. The organism may not use every step.
Class: Genetic Information Processing > Translation

[Genes]
* rpsA (EN73_05925): 30S ribosomal protein S1 [K02945]
* EN73_08990: 30S ribosomal protein S2 [K02967]
* EN73_00495: 30S ribosomal protein S3 [K02982]
* EN73_10285: 30S ribosomal protein S4 [K02986]
* EN73_00550: 30S ribosomal protein S5 [K02988]
* EN73_08405: 30S ribosomal protein S6 [K02990]
* EN73_08675: 30S ribosomal protein S7 [K02992]
* EN73_00535: 30S ribosomal protein S8 [K02994]
* EN73_01350: 30S ribosomal protein S9 [K02996]
* EN73_00460: 30S ribosomal protein S10 [K02946]
* EN73_00585: 30S ribosomal protein S11 [K02948]
* EN73_08680: 30S ribosomal protein S12 [K02950]
* EN73_00580: 30S ribosomal protein S13 [K02952]
* rpsN (EN73_00530): 30S ribosomal protein S14 [K02954]
* EN73_08600: 30S ribosomal protein S14 [K02954]
* EN73_01275: 30S ribosomal protein S15 [K02956]
* rpsP (EN73_06690): 30S ribosomal protein S16 [K02959]
* EN73_00510: 30S ribosomal protein S17 [K02961]
* EN73_08395: 30S ribosomal protein S18 [K02963]
* EN73_00485: 30S ribosomal protein S19 [K02965]
* EN73_05045: 30S ribosomal protein S20 [K02968]
* EN73_07125: 30S ribosomal protein S21 [K02970]
* EN73_07480: 50S ribosomal protein L1 [K02863]
* rplB (EN73_00480): 50S ribosomal protein L2 [K02886]
* EN73_00465: 50S ribosomal protein L3 [K02906]
* EN73_00470: 50S ribosomal protein L4 [K02926]
* EN73_00525: 50S ribosomal protein L5 [K02931]
* EN73_00540: 50S ribosomal protein L6 [K02933]
* rplL (EN73_06405): 50S ribosomal protein L7/L12 [K02935]
* EN73_10300: 50S ribosomal protein L9 [K02939]
* EN73_06410: 50S ribosomal protein L10 [K02864]
* EN73_07485: 50S ribosomal protein L11 [K02867]
* EN73_01345: 50S ribosomal protein L13 [K02871]
* EN73_00515: 50S ribosomal protein L14 [K02874]
* EN73_00560: 50S ribosomal protein L15 [K02876]
* EN73_00500: 50S ribosomal protein L16 [K02878]
* EN73_00595: 50S ribosomal protein L17 [K02879]
* EN73_00545: 50S ribosomal protein L18 [K02881]
* rplS (EN73_03165): 50S ribosomal protein L19 [K02884]
* EN73_06870: 50S ribosomal protein L20 [K02887]
* EN73_06750: 50S ribosomal protein L21 [K02888]
* EN73_00490: 50S ribosomal protein L22 [K02890]
* EN73_00475: 50S ribosomal protein L23 [K02892]
* EN73_00520: 50S ribosomal protein L24 [K02895]
* EN73_06740: 50S ribosomal protein L27 [K02899]
* EN73_00890: 50S ribosomal protein L28 [K02902]
* EN73_00505: 50S ribosomal protein L29 [K02904]
* EN73_00555: 50S ribosomal protein L30 [K02907]
* EN73_03135: 50S ribosomal protein L31 type B [K02909]
* EN73_10090: 50S ribosomal protein L32 [K02911]
* EN73_10095: 50S ribosomal protein L33 [K02913]
* EN73_08795: 50S ribosomal protein L34 [K02914]
* rpmI (EN73_06875): 50S ribosomal protein L35 [K02916]
* EN73_00085: 16S ribosomal RNA [K01977]
* EN73_01010: 16S ribosomal RNA [K01977]
* EN73_01965: 16S ribosomal RNA [K01977]
* EN73_01475: 16S ribosomal RNA [K01977]
* EN73_02350: 16S ribosomal RNA [K01977]
* EN73_00600: 16S ribosomal RNA [K01977]
* EN73_00150: 16S ribosomal RNA [K01977]
* EN73_00095: 23S ribosomal RNA [K01980]
* EN73_01020: 23S ribosomal RNA [K01980]
* EN73_01485: 23S ribosomal RNA [K01980]
* EN73_01975: 23S ribosomal RNA [K01980]
* EN73_00610: 23S ribosomal RNA [K01980]
* EN73_00160: 23S ribosomal RNA [K01980]
* EN73_02360: 23S ribosomal RNA [K01980]
* EN73_00100: 5S ribosomal RNA [K01985]
* EN73_00165: 5S ribosomal RNA [K01985]
* EN73_01980: 5S ribosomal RNA [K01985]
* EN73_01490: 5S ribosomal RNA [K01985]
* EN73_02365: 5S ribosomal RNA [K01985]
* EN73_01025: 5S ribosomal RNA [K01985]
* EN73_00615: 5S ribosomal RNA [K01985]
